Bacteroides sp. 2_1_33B (cgj-tang/MAMBO_MCMC_run): Cell wall biosynthesis
Organism: Bacteroides sp.
20 reactions and 6 genes.
The model file names no subsystems; reactions are grouped by the subsystem or pathway that their identifiers have in BiGG, VMH, KEGG or MetaCyc, so a group may be only a fragment of its pathway.

- Peptidoglycan polymer (n-1 subunits) + H+ + Undecaprenyl-diphospho-N-acetylmuramoyl-(N-acetylglucosamine)-L-ala-D-glu-meso-2,6-diaminopimeloyl-D-ala-D-ala -> Peptidoglycan polymer (n subunits) + CO2 + Undecaprenyl diphosphate in the cytosol. Peptidoglycan subunit synthesis, encoded by 0000000.0.peg.619 [g525].
- Prenol-45n teichoic acid + 45 UDPglucose <-> 45 H+ + Prenol-45n teichoic acid-glucose substituted + 45 UDP in the cytosol. Polyglycerol-phosphate alpha-glucosyltransferase, encoded by 0000000.0.peg.3713 [g552].
- Myristoyllipoteichoic acid (n=24), linked, unsubstituted + 24 UDPglucose <-> 24 H+ + Myristoyllipoteichoic acid (n=24), linked, glucose substituted + 24 UDP in the cytosol. Myristoyl-lipoteichoic acid synthesis n=24 linked glucose substituted, encoded by 0000000.0.peg.3713 [g552].
- Palmitoyllipoteichoic acid (n=24), linked, unsubstituted + 24 UDPglucose <-> 24 H+ + Palmitoyllipoteichoic acid (n=24), linked, glucose substituted + 24 UDP in the cytosol. Palmitoyl-lipoteichoic acid synthesis n=24 linked glucose substituted, encoded by 0000000.0.peg.3713 [g552].
- Stearoyllipoteichoic acid (n=24), linked, unsubstituted + 24 UDPglucose <-> 24 H+ + Stearoyllipoteichoic acid (n=24), linked, glucose substituted + 24 UDP in the cytosol. Stearoyl-lipoteichoic acsd synthesis n=24 linked glucose substituted, encoded by 0000000.0.peg.3713 [g552].
- Anteisopentadecanoyllipoteichoic acid (n=24), linked, unsubstituted + 24 UDPglucose <-> Anteisopentadecanoyllipoteichoic acid (n=24), linked, glucose substituted + 24 H+ + 24 UDP in the cytosol. Anteisopentadecanoyl-lipoteichoic acid synthesis n=24 linked glucose substituted, encoded by 0000000.0.peg.3713 [g552].
- Anteisoheptadecanoyllipoteichoic acid (n=24), linked, unsubstituted + 24 UDPglucose <-> Anteisoheptadecanoyllipoteichoic acid (n=24), linked, glucose substituted + 24 H+ + 24 UDP in the cytosol. Anteisoheptadecanoyl-lipoteichoic acid synthesis n=24 linked glucose substituted, encoded by 0000000.0.peg.3713 [g552].
- Isotetradecanoyllipoteichoic acid (n=24), linked, unsubstituted + 24 UDPglucose <-> 24 H+ + Isotetradecanoyllipoteichoic acid (n=24), linked, glucose substituted + 24 UDP in the cytosol. Isotetradecanoyl-lipoteichoic acid synthesis n=24 linked glucose substituted, encoded by 0000000.0.peg.3713 [g552].
- Isopentadecanoyllipoteichoic acid (n=24), linked, unsubstituted + 24 UDPglucose <-> 24 H+ + Isopentadecanoyllipoteichoic acid (n=24), linked, glucose substituted + 24 UDP in the cytosol. Isopentadecanoyl-lipoteichoic acid synthesis n=24 linked glucose substituted, encoded by 0000000.0.peg.3713 [g552].
- Isohexadecanoyllipoteichoic acid (n=24), linked, unsubstituted + 24 UDPglucose <-> 24 H+ + Isohexadecanoyllipoteichoic acid (n=24), linked, glucose substituted + 24 UDP in the cytosol. Isohexadecanoyl-lipoteichoic acid synthesis n=24 linked glucose substituted, encoded by 0000000.0.peg.3713 [g552].
- Isoheptadecanoyllipoteichoic acid (n=24), linked, unsubstituted + 24 UDPglucose <-> 24 H+ + Isoheptadecanoyllipoteichoic acid (n=24), linked, glucose substituted + 24 UDP in the cytosol. Isoheptadecanoyl-lipoteichoic acid synthesis n=24 linked glucose substituted, encoded by 0000000.0.peg.3713 [g552].
- Myristoyllipoteichoic acid (n=24), linked, unsubstituted + 24 UDP-N-acetyl-alpha-D-glucosamine(2-) <-> 24 H+ + Myristoyllipoteichoic acid (n=24), linked, N-acetyl-D-glucosamine + 24 UDP in the cytosol. myristoyl-lipoteichoic acid synthesis (n=24), linked, N-acetylglucosamine substituted (EC 2.7.8.-), encoded by 0000000.0.peg.3315 [g31] or 0000000.0.peg.3796 [g32] or 0000000.0.peg.63 [g33] or 0000000.0.peg.909 [g34].
- Palmitoyllipoteichoic acid (n=24), linked, unsubstituted + 24 UDP-N-acetyl-alpha-D-glucosamine(2-) <-> 24 H+ + Palmitoyllipoteichoic acid (n=24), linked, N-acetyl-D-glucosamine + 24 UDP in the cytosol. palmitoyl-lipoteichoic acid synthesis (n=24), linked, N-acetylglucosamine substituted (EC 2.7.8.-), encoded by 0000000.0.peg.3315 [g31] or 0000000.0.peg.3796 [g32] or 0000000.0.peg.63 [g33] or 0000000.0.peg.909 [g34].
- Stearoyllipoteichoic acid (n=24), linked, unsubstituted + 24 UDP-N-acetyl-alpha-D-glucosamine(2-) <-> 24 H+ + Stearoyllipoteichoic acid (n=24), linked, N-acetyl-D-glucosamine + 24 UDP in the cytosol. stearoyl-lipoteichoic acid synthesis (n=24), linked, N-acetylglucosamine substituted (EC 2.7.8.-), encoded by 0000000.0.peg.3315 [g31] or 0000000.0.peg.3796 [g32] or 0000000.0.peg.63 [g33] or 0000000.0.peg.909 [g34].
- Anteisopentadecanoyllipoteichoic acid (n=24), linked, unsubstituted + 24 UDP-N-acetyl-alpha-D-glucosamine(2-) <-> Anteisopentadecanoyllipoteichoic acid (n=24), linked, N-acetyl-D-glucosamine + 24 H+ + 24 UDP in the cytosol. anteisopentadecanoyl-lipoteichoic acid synthesis (n=24), linked, N-acetylglucosamine substituted (EC 2.7.8.-), encoded by 0000000.0.peg.3315 [g31] or 0000000.0.peg.3796 [g32] or 0000000.0.peg.63 [g33] or 0000000.0.peg.909 [g34].
- Anteisoheptadecanoyllipoteichoic acid (n=24), linked, unsubstituted + 24 UDP-N-acetyl-alpha-D-glucosamine(2-) <-> Anteisoheptadecanoyllipoteichoic acid (n=24), linked, N-acetyl-D-glucosamine + 24 H+ + 24 UDP in the cytosol. anteisoheptadecanoyl-lipoteichoic acid synthesis (n=24), linked, N-acetylglucosamine substituted (EC 2.7.8.-), encoded by 0000000.0.peg.3315 [g31] or 0000000.0.peg.3796 [g32] or 0000000.0.peg.63 [g33] or 0000000.0.peg.909 [g34].
- Isotetradecanoyllipoteichoic acid (n=24), linked, unsubstituted + 24 UDP-N-acetyl-alpha-D-glucosamine(2-) <-> 24 H+ + Isotetradecanoyllipoteichoic acid (n=24), linked, N-acetyl-D-glucosamine + 24 UDP in the cytosol. isotetradecanoyl-lipoteichoic acid synthesis (n=24), linked, N-acetylglucosamine substituted (EC 2.7.8.-), encoded by 0000000.0.peg.3315 [g31] or 0000000.0.peg.3796 [g32] or 0000000.0.peg.63 [g33] or 0000000.0.peg.909 [g34].
- Isopentadecanoyllipoteichoic acid (n=24), linked, unsubstituted + 24 UDP-N-acetyl-alpha-D-glucosamine(2-) <-> 24 H+ + Isopentadecanoyllipoteichoic acid (n=24), linked, N-acetyl-D-glucosamine + 24 UDP in the cytosol. isopentadecanoyl-lipoteichoic acid synthesis (n=24), linked, N-acetylglucosamine substituted (EC 2.7.8.-), encoded by 0000000.0.peg.3315 [g31] or 0000000.0.peg.3796 [g32] or 0000000.0.peg.63 [g33] or 0000000.0.peg.909 [g34].
- Isohexadecanoyllipoteichoic acid (n=24), linked, unsubstituted + 24 UDP-N-acetyl-alpha-D-glucosamine(2-) <-> 24 H+ + Isohexadecanoyllipoteichoic acid (n=24), linked, N-acetyl-D-glucosamine + 24 UDP in the cytosol. isohexadecanoyl-lipoteichoic acid synthesis (n=24), linked, N-acetylglucosamine substituted (EC 2.7.8.-), encoded by 0000000.0.peg.3315 [g31] or 0000000.0.peg.3796 [g32] or 0000000.0.peg.63 [g33] or 0000000.0.peg.909 [g34].
- Isoheptadecanoyllipoteichoic acid (n=24), linked, unsubstituted + 24 UDP-N-acetyl-alpha-D-glucosamine(2-) <-> 24 H+ + Isoheptadecanoyllipoteichoic acid (n=24), linked, N-acetyl-D-glucosamine + 24 UDP in the cytosol. isoheptadecanoyl-lipoteichoic acid synthesis (n=24), linked, N-acetylglucosamine substituted (EC 2.7.8.-), encoded by 0000000.0.peg.3315 [g31] or 0000000.0.peg.3796 [g32] or 0000000.0.peg.63 [g33] or 0000000.0.peg.909 [g34].

Genes: 0000000.0.peg.619, 0000000.0.peg.3713, 0000000.0.peg.3315, 0000000.0.peg.3796, 0000000.0.peg.63, 0000000.0.peg.909